One subsystem of GCF_964242455.1 (pascalaldo/bigg_models_data), a genome-scale metabolic model of an organism or community that the file does not name: 15 reactions and 21 genes.
The model file names no subsystems; reactions are grouped by the subsystem or pathway that their identifiers have in BiGG, VMH, KEGG or MetaCyc, so a group may be only a fragment of its pathway.

- L-Aspartate + ATP ⇌ 4-Phospho-L-aspartate + ADP in the cytosol. Aspartate kinase (EC 2.7.2.4), encoded by CLOINNGCF_964242455_02940 or CLOINNGCF_964242455_07485 or CLOINNGCF_964242455_10110 or CLOINNGCF_964242455_15790. Rhea 23776, 23777; KEGG R00480; MetaNetX MNXR96085.
- L-Aspartate 4-semialdehyde + Nicotinamide adenine dinucleotide phosphate + Phosphate ⇌ 4-Phospho-L-aspartate + H+ + Nicotinamide adenine dinucleotide phosphate - reduced in the cytosol. Aspartate-semialdehyde dehydrogenase (EC 1.2.1.11), encoded by CLOINNGCF_964242455_07480. Rhea 24284, 24285; KEGG R02291; MetaNetX MNXR96039.
- L-Allo-threonine + Nicotinamide adenine dinucleotide phosphate ⇌ L-2-Amino-3-oxobutanoate + H+ + Nicotinamide adenine dinucleotide phosphate - reduced in the cytosol. L-allo-threonine dehydrogenase (EC 1.1.1.381), encoded by CLOINNGCF_964242455_17985. Rhea 30055, 30056; KEGG R10851; MetaNetX MNXR96121.
- L-Homoserine + Nicotinamide adenine dinucleotide phosphate ⇌ L-Aspartate 4-semialdehyde + H+ + Nicotinamide adenine dinucleotide phosphate - reduced in the cytosol. Homoserine dehydrogenase (NADPH) (EC 1.1.1.3), encoded by CLOINNGCF_964242455_07490. Rhea 15761, 15762; KEGG R01775; MetaNetX MNXR100734.
- L-Aspartate 4-semialdehyde + Pyruvate → 2,3-Dihydrodipicolinate + 2 H2O + H+ in the cytosol. Dihydrodipicolinate synthase, encoded by CLOINNGCF_964242455_01180 or CLOINNGCF_964242455_02950 or CLOINNGCF_964242455_04720. Rhea 14845, 14846; MetaNetX MNXR125801.
- 2,3-Dihydrodipicolinate + H+ + Nicotinamide adenine dinucleotide phosphate - reduced → Nicotinamide adenine dinucleotide phosphate + 2,3,4,5-Tetrahydrodipicolinate in the cytosol. Dihydrodipicolinate reductase (NADPH) (EC 1.3.1.26), encoded by CLOINNGCF_964242455_02955. MetaNetX MNXR134418.
- H2O + Succinyl-CoA + 2,3,4,5-Tetrahydrodipicolinate → Coenzyme A + N-Succinyl-2-L-amino-6-oxoheptanedioate in the cytosol. Tetrahydrodipicolinate succinylase (EC 2.3.1.117), encoded by CLOINNGCF_964242455_02960. Rhea 17325, 17326; KEGG R04365; MetaNetX MNXR104806.
- 2-Oxoglutarate + N-Succinyl-LL-2,6-diaminoheptanedioate ⇌ L-Glutamate + N-Succinyl-2-L-amino-6-oxoheptanedioate in the cytosol. Succinyldiaminopimelate transaminase (EC 2.6.1.17), encoded by CLOINNGCF_964242455_10355 or CLOINNGCF_964242455_13340. Rhea 11960, 11961; KEGG R04475; MetaNetX MNXR104301.
- ATP + L-Homoserine → ADP + H+ + O-Phospho-L-homoserine in the cytosol. Homoserine kinase (EC 2.7.1.39), encoded by CLOINNGCF_964242455_07500. Rhea 13985, 13986; KEGG R01771; MetaNetX MNXR100737.
- H2O + O-Phospho-L-homoserine → Phosphate + L-Threonine in the cytosol. Threonine synthase (EC 4.2.3.1), encoded by CLOINNGCF_964242455_07495. Rhea 10840, 10841; KEGG R01466; MetaNetX MNXR104846.
- L-Threonine → Acetaldehyde + Glycine in the cytosol. Threonine aldolase (EC 4.1.2.48, 4.1.2.5), encoded by CLOINNGCF_964242455_13420. Rhea 19625, 19626; KEGG R00751; MetaNetX MNXR104833.
- H2O + N-Succinyl-LL-2,6-diaminoheptanedioate → LL-2,6-Diaminoheptanedioate + Succinate in the cytosol. Succinyl-diaminopimelate desuccinylase (EC 3.5.1.18), encoded by CLOINNGCF_964242455_01125 or CLOINNGCF_964242455_02920. Rhea 22608, 22609; KEGG R02734; MetaNetX MNXR104300.
- LL-2,6-Diaminoheptanedioate ⇌ Meso-2,6-Diaminoheptanedioate in the cytosol. Diaminopimelate epimerase (EC 5.1.1.7), encoded by CLOINNGCF_964242455_02945. Rhea 15393, 15394; KEGG R02735; MetaNetX MNXR97143.
- Meso-2,6-Diaminoheptanedioate + H+ → CO2 + L-Lysine in the cytosol. Diaminopimelate decarboxylase (EC 4.1.1.20), encoded by CLOINNGCF_964242455_02935. Rhea 15101, 15102; KEGG R00451; MetaNetX MNXR97141.
- L-Allo-threonine → Acetaldehyde + Glycine in the cytosol. L-allo-Threonine Aldolase, no gene assigned.

Subsystem: Threonine and Lysine Metabolism